One subsystem of EMBL GEMs Dialister invisus DSM 15470, a genome-scale metabolic model of Dialister invisus DSM 15470: 3 reactions and 2 genes.
The model file names no subsystems; reactions are grouped by the subsystem or pathway that their identifiers have in BiGG, VMH, KEGG or MetaCyc, so a group may be only a fragment of its pathway.

1. Glutamine synthetase, EC 6.3.1.2
   ATP + L-Glutamate + Ammonium → ADP + L-Glutamine + H+ + Phosphate  (cytosol)
   Genes: GCWU000321_RS01480

2. Glutamate dehydrogenase  NAD, EC 1.4.1.4
   L-Glutamate + H2O + Nicotinamide adenine dinucleotide → 2-Oxoglutarate + H+ + Nicotinamide adenine dinucleotide - reduced + Ammonium  (cytosol)
   Genes: GCWU000321_RS08805

3. Glutamate dehydrogenase (NADP), EC 1.4.1.4
   L-Glutamate + H2O + Nicotinamide adenine dinucleotide phosphate ⇌ 2-Oxoglutarate + H+ + Nicotinamide adenine dinucleotide phosphate - reduced + Ammonium  (cytosol)
   Genes: GCWU000321_RS08805

Genes: GCWU000321_RS01480, GCWU000321_RS08805

Subsystem: Glutamate metabolism